Pyruvate Metabolism in Klebsiella pneumoniae subsp. pneumoniae MGH 78578
Subsystem of iYL1228 (lolmomarchal/BMI_206_project), a genome-scale metabolic model of Klebsiella pneumoniae subsp. pneumoniae MGH 78578. It holds 10 reactions and 26 genes.

reaction | equation | compartment | EC | gene rule | PMID
__iYL1228__ACKr: acetate kinase | Acetate + ATP <-> Acetyl phosphate + ADP | cytoplasm | - | KPN_02364 or KPN_02687 or KPN_02293 | -
__iYL1228__PTAr: phosphotransacetylase | Acetyl-CoA + Phosphate <-> Acetyl phosphate + Coenzyme A | cytoplasm | - | KPN_02792 or KPN_02688 | -
__iYL1228__ACS: acetyl-CoA synthetase | Acetate + ATP + Coenzyme A -> Acetyl-CoA + AMP + Diphosphate | cytoplasm | - | KPN_04478 | -
__iYL1228__ACALD: acetaldehyde dehydrogenase (acetylating) | Acetaldehyde + Coenzyme A + Nicotinamide adenine dinucleotide <-> Acetyl-CoA + H+ + Nicotinamide adenine dinucleotide - reduced | cytoplasm | - | KPN_02199 or KPN_02118 | -
__iYL1228__ALCD2x: alcohol dehydrogenase (ethanol) | Ethanol + Nicotinamide adenine dinucleotide <-> Acetaldehyde + H+ + Nicotinamide adenine dinucleotide - reduced | cytoplasm | - | KPN_02199 or KPN_01853 or KPN_01952 | -
__iYL1228__CITt4_1: citrate transport via sodium symport | Citrate [extracellular] + Sodium [extracellular] -> Citrate [cytoplasm] + Sodium [cytoplasm] | several | - | KPN_00033 | -
__iYL1228__LDH_D: D-lactate dehydrogenase | D-Lactate + Nicotinamide adenine dinucleotide <-> H+ + Nicotinamide adenine dinucleotide - reduced + Pyruvate | cytoplasm | - | KPN_01449 or KPN_02569 | -
__iYL1228__PFL: pyruvate formate lyase | Coenzyme A + Pyruvate -> Acetyl-CoA + Formate | cytoplasm | - | (KPN_02902 and KPN_00930) or (KPN_00931 and KPN_00930) or (KPN_02902 and KPN_00930 and KPN_00931) | -
__iYL1228__FHL: Formate-hydrogen lyase | Formate + H+ -> CO2 + H2 | cytoplasm | - | KPN_03058 and KPN_04482 and KPN_03057 and KPN_03061 and KPN_03060 and KPN_03056 and KPN_03059 | -
__iYL1228__OAADC: oxaloacetate decarboxylase | H+ + Oxaloacetate -> CO2 + Pyruvate | cytoplasm | - | KPN_00032 and KPN_00030 and KPN_00031 | -

Genes: KPN_02199, KPN_02118, KPN_02364, KPN_02687, KPN_02293, KPN_04478, KPN_01853, KPN_01952, KPN_00033, KPN_03058, KPN_04482, KPN_03057, KPN_03061, KPN_03060, KPN_03056, KPN_03059, KPN_01449, KPN_02569, KPN_00032, KPN_00030, KPN_00031, KPN_02902, KPN_00930, KPN_00931, KPN_02792, KPN_02688